recon2 (opencobra/cobratoolbox): Glutathione metabolism
Organism: an organism or community that the file does not name
16 reactions and 24 genes.

1. glutathione peroxidase (e), EC 1.11.1.9
   2 glutathionate(1-) + hydrogen peroxide => glutathione disulfide(2-) + 2 H2O  (extracellular space)
   Genes: HGNC:4553 or HGNC:4554 or HGNC:4555 or HGNC:4558 or HGNC:4559

2. gamma-glutamyltranspeptidase Glutathione metabolism EC:3.4.11.4
   glutathionate(1-) + H2O <=> L-cysteinylglycine + L-glutamate(1-)  (extracellular space)
   Genes: HGNC:4250 or HGNC:4251 or HGNC:4260 or HGNC:26891 or HGNC:4259 or HGNC:16437 or HGNC:18596 or HGNC:33426

3. alanyl aminopeptidase (cys-gly) (e), EC 3.4.11.1, 3.4.11.2, 3.4.11.23
   L-cysteinylglycine + H2O => L-cysteine + glycine  (extracellular space)
   Genes: HGNC:500

4. alanyl aminopeptidase (cys-gly), EC 3.4.11.1, 3.4.11.2, 3.4.11.23
   L-cysteinylglycine + H2O => L-cysteine + glycine  (cytosol)
   Genes: HGNC:500

5. Gamma-glutamylcysteine synthetase, EC 6.3.2.2
   ATP(4-) + L-cysteine + L-glutamate(1-) => ADP(3-) + L-gamma-glutamyl-L-cysteinate(1-) + H+ + phosphate  (cytosol)
   Genes: HGNC:4311 and HGNC:4312

6. glutathione synthetase, EC 6.3.2.3
   ATP(4-) + L-gamma-glutamyl-L-cysteinate(1-) + glycine => ADP(3-) + glutathionate(1-) + H+ + phosphate  (cytosol)
   Genes: HGNC:4624

7. glutathione peroxidase
   2 glutathionate(1-) + hydrogen peroxide => glutathione disulfide(2-) + 2 H2O  (cytosol)
   Genes: HGNC:4553 or HGNC:4554 or HGNC:4556 or HGNC:9352 or HGNC:9353

8. glutathione:NAD+ oxidoreductase Glutamate metabolism EC:1.8.1.7
   2 glutathionate(1-) + NAD(1-) <=> glutathione disulfide(2-) + H+ + NADH(2-)  (cytosol)
   Genes: HGNC:4623

9. gamma-glutamyltranspeptidase Glutathione metabolism EC:3.4.11.4
   glutathionate(1-) + H2O <=> L-cysteinylglycine + L-glutamate(1-)  (cytosol)
   Genes: HGNC:4250 or HGNC:4251 or HGNC:4260 or HGNC:26891 or HGNC:4259 or HGNC:16437 or HGNC:18596 or HGNC:33426

10. Glutathione transport into mitochondria
   ATP(4-) [cytosol] + glutathionate(1-) [cytosol] + H2O [cytosol] => ADP(3-) [cytosol] + glutathionate(1-) [mitochondrion] + H+ [cytosol] + phosphate [cytosol]

11. glutathione peroxidase, mitochondria, EC 1.11.1.9
   2 glutathionate(1-) + hydrogen peroxide => glutathione disulfide(2-) + 2 H2O  (mitochondrion)
   Genes: HGNC:4553 or HGNC:4556 or HGNC:9354

12. glutathione:NAD+ oxidoreductase Glutamate metabolism EC:1.8.1.7
   2 glutathionate(1-) + NAD(1-) <=> glutathione disulfide(2-) + H+ + NADH(2-)  (mitochondrion)
   Genes: HGNC:4623

13. g-glutamyltransferase (e)
   L-alanine [cytosol] + glutathionate(1-) [cytosol] => L-cysteinylglycine [extracellular space] + L-gamma-glutamyl-L-alanine [extracellular space]
   Genes: HGNC:4250

14. gamma-glutamylcyclotransferase
   L-gamma-glutamyl-L-alanine [extracellular space] => 5-oxoprolinate [cytosol] + L-alanine [cytosol]
   Genes: HGNC:21705

15. 5-Oxoproline amidohydrolase (ATP-hydrolysing) (ir)
   5-oxoprolinate + ATP(4-) + 2 H2O => ADP(3-) + L-glutamate(1-) + H+ + phosphate  (cytosol)
   Genes: HGNC:8149

16. (5-L-Glutamyl)-L-amino-acid 5-glutamyltransferase (cyclizing) Glutathione metabolism EC:2.3.2.4
   L-gamma-glutamyl-L-cysteinate(1-) => 5-oxoprolinate + L-cysteine  (cytosol)
   Genes: HGNC:21705

Genes: HGNC:500, HGNC:4311, HGNC:4312, HGNC:4553, HGNC:4554, HGNC:4556, HGNC:9352, HGNC:9353, HGNC:4555, HGNC:4558, HGNC:4559, HGNC:9354, HGNC:4624, HGNC:8149, HGNC:4623, HGNC:4250, HGNC:4251, HGNC:4260, HGNC:26891, HGNC:4259, HGNC:16437, HGNC:18596, HGNC:33426, HGNC:21705